One subsystem of AGORA2 Streptococcus thermophilus MN ZLW 002, a genome-scale metabolic model of Streptococcus thermophilus MN ZLW 002, version 2.01: 4 reactions and 4 genes.

reaction | equation | compartment | EC | gene rule | PMID
Dimethylallyltranstransferase | Dimethylallyl diphosphate + Isopentenyl diphosphate → Geranyl diphosphate + Diphosphate | cytosol | 2.5.1.1 | unknown genes and Y1U_RS05745 | -
Geranyltranstransferase | Geranyl diphosphate + Isopentenyl diphosphate → Farnesyl diphosphate + Diphosphate | cytosol | 2.5.1.10 | unknown genes and Y1U_RS05745 and unknown gene) or Y1U_RS05745 | -
Farnesyltranstransferase (Trans, Trans, Cis-Geranylgeranyl Diphosphate-Generating) | Farnesyl diphosphate + Isopentenyl diphosphate → Diphosphate + trans,trans,cis-Geranylgeranyl diphosphate | cytosol | 2.5.1.- | Y1U_RS01090 | -
Squalene epoxidase (nad[c]) | H+ + NADH + O2 + squalene → (S)-2,3-epoxysqualene + H2O + NAD+ | cytosol | - | WP_014608746.1 or sodA [WP_011680996.1] | -

Genes: Y1U_RS05745, Y1U_RS01090, WP_014608746.1, sodA

Subsystem: Cholesterol metabolism